One subsystem of Generic genome-scale metabolic model of Homo sapiens (QuantitativeBiology/ai-hackathon-humangem), a genome-scale metabolic model of Homo sapiens: 8 reactions and 9 genes.

1. acyl-CoA oxidase ((13Z)-eicosenoyl-CoA), EC 1.3.3.6
   (13Z)-eicosenoyl-CoA + FAD => FADH2 + trans,cis-2,13-eicosadienoyl-CoA  (peroxisome)
   Genes: ACOX3 or ACOX1

2. enoyl-CoA hydratase (trans,cis-2,13-eicosadienoyl-CoA), EC 4.2.1.17
   H2O + trans,cis-2,13-eicosadienoyl-CoA => 3(S)-hydroxy-13-cis-eicosenoyl-CoA  (peroxisome)
   Genes: HADHA and EHHADH and ECI1 and ECI2

3. 3-hydroxyacyl-CoA dehydrogenase (3(S)-hydroxy-13-cis-eicosenoyl-CoA), EC 1.1.1.35, 1.1.1.211
   3(S)-hydroxy-13-cis-eicosenoyl-CoA + NAD+ => 3-oxo-13-cis-eicosenoyl-CoA + H+ + NADH  (peroxisome)
   Genes: ACAA1 and EHHADH and HSD17B4

4. acetyl-CoA C-acyltransferase (3-oxo-13-cis-eicosenoyl-CoA), EC 2.3.1.16
   3-oxo-13-cis-eicosenoyl-CoA + CoA => acetyl-CoA + cis-vaccenoyl-CoA  (peroxisome)
   Genes: ACAA1 and MYO5B

5. acyl-CoA oxidase (cis-vaccenoyl-CoA), EC 1.3.3.6
   cis-vaccenoyl-CoA + FAD => FADH2 + trans,cis-octadeca-2,11-dienoyl-CoA  (peroxisome)
   Genes: ACOX3 or ACOX1

6. enoyl-CoA hydratase (trans,cis-octadeca-2,11-dienoyl-CoA), EC 4.2.1.17
   H2O + trans,cis-octadeca-2,11-dienoyl-CoA => (S)-3-hydroxy-11-cis-octadecenoyl-CoA  (peroxisome)
   Genes: HADHA and EHHADH and ECI1 and ECI2

7. 3-hydroxyacyl-CoA dehydrogenase ((S)-3-hydroxy-11-cis-octadecenoyl-CoA), EC 1.1.1.35, 1.1.1.211
   (S)-3-hydroxy-11-cis-octadecenoyl-CoA + NAD+ => 3-oxo-11-cis-octadecenoyl-CoA + H+ + NADH  (peroxisome)
   Genes: ACAA1 and EHHADH and HSD17B4

8. acetyl-CoA C-acyltransferase (3-oxo-11-cis-octadecenoyl-CoA), EC 2.3.1.16
   3-oxo-11-cis-octadecenoyl-CoA + CoA => acetyl-CoA + palmitoleoyl-CoA  (peroxisome)
   Genes: ACAA1 and MYO5B

Genes: ACOX3, ACOX1, HADHA, EHHADH, ECI1, ECI2, ACAA1, HSD17B4, MYO5B

Subsystem: Beta oxidation of unsaturated fatty acids (n-7) (peroxisomal)